One subsystem of Path2Models BMID000000141633, a genome-scale metabolic model of Gloeobacter violaceus (strain PCC 7421): 21 reactions and 40 genes.
The model assigns no subsystems; reactions are grouped by the KEGG pathway of their KEGG reaction, so a group may be only a fragment of its pathway. Arrows are two-way because the pipeline did not curate directions.

- H2O + cis-aconitate(3-) ⇌ isocitrate(3-) in the intracellular. isocitrate hydro-lyase (cis-aconitate-forming) (EC 4.2.1.3), encoded by glr4087. KEGG R01900.
- CO(2) + 2-oxoglutarate + NADPH ⇌ NADP(+) + isocitrate(3-) in the intracellular. Isocitrate:NADP+ oxidoreductase (decarboxylating) (EC 1.1.1.42), encoded by gll3998 or gvip428. KEGG R00267.
- (6R)-5,10-methylenetetrahydrofolate + NADP(+) ⇌ (6R)-5,10-methenyltetrahydrofolate + NADPH in the intracellular. 5,10-methylenetetrahydrofolate:NADP+ oxidoreductase (EC 1.5.1.5), encoded by gll1884 or MetaCyc_GH9A_1907_MONOMER. KEGG R01220.
- H2O + (6R)-5,10-methenyltetrahydrofolate ⇌ H(+) + 10-formyltetrahydrofolate(2-) in the intracellular. 5,10-Methenyltetrahydrofolate 5-hydrolase (decyclizing) (EC 3.5.4.9, 6.3.4.3), encoded by gll1884. KEGG R01655.
- ATP + formate + (6S)-5,6,7,8-tetrahydrofolate ⇌ 10-formyltetrahydrofolate(2-) + ADP + phosphate in the intracellular. Formate:tetrahydrofolate ligase (ADP-forming) (EC 3.5.4.9, 6.3.4.3), encoded by gvip060 or gvip199. KEGG R00943.
- formate + NADP(+) ⇌ CO(2) + NADPH in the intracellular. formate:NADP+ oxidoreductase (EC 1.2.1.2, 1.2.1.43), encoded by MetaCyc_GH9A_1905_MONOMER. KEGG R00134.
- H(+) + oxaloacetate + phosphate ⇌ CO(2) + H2O + phosphoenolpyruvate in the intracellular. phosphate:oxaloacetate carboxy-lyase (adding phosphate;phosphoenolpyruvate-forming) (EC 4.1.1.31), encoded by gvip042. KEGG R00345.
- H(+) + CO(2) + reduced ferredoxin + acetyl-CoA(4-) ⇌ CoA + oxidized ferredoxin + pyruvate in the intracellular. pyruvate:ferredoxin 2-oxidoreductase (CoA-acetylating) (EC 1.2.7.-, 1.2.7.1), encoded by gll1092 or gll2569 or glr1529 or glr1530 or glr2844 or glr2846 or glr3029 or glr3745. KEGG R01196.
- 2 H(+) + CO(2) + 2 reduced ferredoxin + succinyl-CoA(5-) ⇌ CoA + 2 oxidized ferredoxin + 2-oxoglutarate in the intracellular. 2-oxoglutarate:ferredoxin oxidoreductase (decarboxylating) (EC 1.2.7.3), encoded by glr3029. KEGG R01197.
- H2O + pyruvate + ATP ⇌ 2 H(+) + AMP + phosphoenolpyruvate + phosphate in the intracellular. ATP:pyruvate,water phosphotransferase (EC 2.7.9.2), encoded by gll1985 or glr2690 or gll1999 or gll3323 or gll3495 or MetaCyc_GH9A_2724_MONOMER or MetaCyc_GH9A_2008_MONOMER. KEGG R00199.
- pyruvate + ATP + bicarbonate ⇌ H(+) + oxaloacetate + ADP + phosphate in the intracellular. Pyruvate:carbon-dioxide ligase (ADP-forming) (EC 6.4.1.1), encoded by gll0879. KEGG R00344.
- H(+) + NADH(2-) + oxaloacetate ⇌ NAD(+) + (S)-malate in the intracellular. (S)-malate:NAD+ oxidoreductase (EC 1.1.1.299, 1.1.1.37, 1.1.1.38), encoded by gll2542. KEGG R00342.
- H2O + fumarate(2-) ⇌ (S)-malate in the intracellular. (S)-malate hydro-lyase (fumarate-forming) (EC 4.2.1.2), no gene assigned. KEGG R01082.
- H(+) + NADH(2-) + (6R)-5,10-methylenetetrahydrofolate ⇌ 5-methyltetrahydrofolate(2-) + NAD(+) in the intracellular. 5-methyltetrahydrofolate:NAD+ oxidoreductase (EC 1.5.1.20), no gene assigned. KEGG R07168.
- CoA + citrate + ATP ⇌ acetyl-CoA(4-) + oxaloacetate + ADP + phosphate in the intracellular. acetyl-CoA:oxaloacetate C-acetyltransferase [(pro-S)-carboxymethyl-forming, ADP-phosphorylating] (EC 2.3.3.8, 4.1.3.6), encoded by glr3012. KEGG R00352.
- diphosphate(3-) + AMP + acetyl-CoA(4-) ⇌ CoA + acetate + ATP in the intracellular. Acetate:CoA ligase (AMP-forming) (EC 6.2.1.1), encoded by gll0159 or MetaCyc_GH9A_159_MONOMER or MetaCyc_GH9A_1085_MONOMER. KEGG R00235.
- acetyl phosphate(2-) + ADP ⇌ acetate + ATP in the intracellular. ATP:acetate phosphotransferase (EC 2.7.2.1, 2.7.2.15), encoded by glr1000 or MetaCyc_GH9A_1009_MONOMER. KEGG R00315.
- H(+) + malonyl-CoA(5-) + ADP + phosphate ⇌ acetyl-CoA(4-) + ATP + bicarbonate in the intracellular. Acetyl-CoA:carbon-dioxide ligase (ADP-forming) (EC 6.4.1.2), encoded by gvip190 or gvip227 or gvip271 or gvip389. KEGG R00742.
- CoA + acetyl phosphate(2-) ⇌ acetyl-CoA(4-) + phosphate in the intracellular. acetyl-CoA:phosphate acetyltransferase (EC 2.3.1.8), no gene assigned. KEGG R00230.
- H2O + cis-aconitate(3-) ⇌ citrate in the intracellular. citrate hydro-lyase (cis-aconitate-forming) (EC 4.2.1.3, 4.2.1.4), encoded by glr4087 or MetaCyc_GH9A_4138_MONOMER. KEGG R01325.
- H(+) + succinate(2-) + FAD ⇌ H(+) + FADH2 + fumarate(2-) in the intracellular. Succinate:(acceptor) oxidoreductase (EC 1.3.5.1, 1.3.99.1), encoded by glr2944 or glr2945 or glr2988. KEGG R00408.

Subsystem: Carbon fixation pathways in prokaryotes